Lactobacillus kunkeei strain LAfl (Tjmoutinho/Lactobacillus): Exchange and demand reactions
Organism: Apilactobacillus kunkeei
80 reactions.

Boundary reactions, extracellular, both ways: L-methionine R-oxide; Pb; Glycine; H+; L-alanylglycine; ala-L-Thr-L; ala-L-glu-L; Cd2+; H2O; L-Glutamate; Na+; Cu2+; Cys-Gly; GLCN; NH3; L-Arginine; Ornithine; Glycerol; Gly-Met; Phosphate; L-Methionine; ala-L-asp-L; Gly-Phe; D-Serine; L-Serine; D-Methionine; Butyro-betaine; Gly-Cys; XAN; Gly-Gln; D-Alanine; Mg; L-Lysine; BET; Gly-Tyr; fe3; Mn2+; ARSENOBETAINE; L-Methionine S-oxide; Hg2+; Ala-Leu; gly-asp-L; D-Ribose; HYXN; crotonobetaine; gly-pro-L; Gly-Leu; BIOT; O2; gly-glu-L; Ala-Gln; Uracil; met-L-ala-L; gly-asn-L; K+; Ala-His; Thiamin; CO2; CoA; Cobinamide; Ca2+; NADP; Heme; Spermidine; Zn2+; Co2+; Riboflavin; L-Valine; ocdca; dGTP; Dextrin; 4-Hydroxybenzoate; GMP; Cl-; L-Tryptophan; Menaquinone 7; L-Isoleucine; Folate; Sulfate.
Boundary reactions, cytosol, both ways: Biomass.